Caprolactam degradation in Limosilactobacillus reuteri
Subsystem of Lreu_ra_ke (Lactobacillus_reuteri_MM41A_GEM), a genome-scale metabolic model of Limosilactobacillus reuteri. It holds 3 reactions and 3 genes.

1. cyclohexanol:NAD+ oxidoreductase
   NADH + H+ + Cyclohexanone <-> NAD+ + Cyclohexanol  (unknownCompartment1)
   Genes: MBLCLPDI_01815
   Note: Included by getKEGGModelFromOrganism (using HMMs)

2. epsilon-Caprolactone lactonohydrolase
   H2O + epsilon-Caprolactone <-> 6-Hydroxyhexanoic acid  (unknownCompartment1)
   Genes: MBLCLPDI_01682
   Note: Included by getKEGGModelFromOrganism (using HMMs)

3. (S)-3-hydroxyacyl-CoA:NAD+ oxidoreductase
   NAD+ + (3S)-3-Hydroxyadipyl-CoA <-> NADH + H+ + 3-Oxoadipyl-CoA  (unknownCompartment1)
   Genes: MBLCLPDI_00109
   Note: Included by getKEGGModelFromOrganism (using HMMs)